bin_143 (David-Lee86/min-com-choc): UTP and CTP dephosphorylation I
Organism: an organism or community that the file does not name
7 reactions and 1 gene.

- CMP + H2O => cytidine + phosphate in the cytosol. Cytidine-5'-monophosphate phosphohydrolase, no gene assigned.
- H2O + UTP => H+ + phosphate + UDP in the cytosol. UTP diphosphohydrolase, no gene assigned.
- UDP + H2O => phosphate + UMP + H+ in the cytosol. UDP diphosphohydrolase, no gene assigned.
- UMP + H2O => uridine + phosphate in the cytosol. Uridine 5'-monophosphate phosphohydrolase, no gene assigned.
- ATP + UTP + L-glutamine + H2O => 2 H+ + ADP + phosphate + CTP + L-glutamate in the cytosol. UTP:ammonia ligase(ADP-forming), encoded by bin_143_contig2_21276_22958_-.
- H2O + CTP => H+ + phosphate + CDP in the cytosol. CTP diphosphohydrolase, no gene assigned.
- CDP + H2O => phosphate + CMP + H+ in the cytosol. CDP diphosphohydrolase, no gene assigned.